Organism: Escherichia coli
Category: Metabolic

## Description
Phospholipids are membrane components in E. coli. The major phospholipids of E. coli are phosphatidylethanolamine, phosphatidylglycerol and cardiolipin. All phospholipids contain sn-glycerol-3-phosphate esterified with fatty acids at the sn-1 and sn-2 positions. The reaction starts from a glycerone phosphate (dihydroxyacetone phosphate) produced in glycolysis. The glycerone phosphate is transformed to a sn-glycerol 3-phosphate (glycerol 3 phosphate) by NADPH driven glycerol-3-phosphate dehydrogenase. Sn-glycerol 3-phosphate is transformed to a 1-acyl-sn-glycerol 3-phosphate(1-oleyl-2-lyso-phosphatidate , 1-palmitoylglycerol 3-phosphate , 1-stearoyl-sn-glycerol 3-phosphate). This can be achieve by a sn-glycerol-3-phosphate 1-0-acyltransferase that interacts either with a long-chain acyl-CoA or with an acyl-[acp]. The 1-acyl-sn-glycerol 3-phosphate is transformed into a 1,2-diacyl-sn-glycerol 3-phosphate through a 1-acylglycerol-3-phosphate O-acyltransferase. This compound is then converted into a CPD-diacylglycerol through a CTP (phosphatidate cytididyltransferase. CPD-diacylglycerol can be transformed either to a L-1-phosphatidylserine or a L-1-phosphatidylglycerol-phosphate through a phosphatidylserine synthase or a phosphatidylglycerophosphate synthase respectively. The L-1-phosphatidylserine transforms into L-1-phosphatidylethanolamine through a phosphatidylserine decarboxylase, o the other hand L-1-phosphatidylglycerol-phosphate gets transformed into a L-1-phosphatidyl-glycerol through a phosphatidylglycerophosphatase. These 2 products combines produce a cardiolipin and a ethanolamine. The L-1 phosphatidyl-glycerol can also interact with cardiolipin synthase resulting in a glycerol and a cardiolipin.

## References
PMID 26443744

Pathway: Phospholipid Biosynthesis CL(15:0/15:1(9Z)/16:1(11Z)/16:1(9Z)) (PW760892)